Folate transport and metabolism - Rhodococcus sp. PAMC28705
KEGG pathway rhpm04981
Organism: Rhodococcus sp. PAMC28705 (Prokaryotes > Bacteria > Actinomycetota > Rhodococcus)
Derived from the reference map by orthology, which does not show that the pathway is active here.
Only part of this genome's gene assignments is listed here.
Class: Organismal Systems > Digestive system

[Genes]
  metH (E5769_13795): 5-methyltetrahydrofolate--homocysteine methyltransferase [K00548; EC 2.1.1.13]
